Organism: Homo sapiens
Category: Metabolic

Summary:
A triglyceride (TG, triacylglycerol, TAG, or triacylglyceride) is an ester derived from glycerol and three fatty acids. Triglycerides are the main constituents of body fat in humans and other animals, as well as vegetable fat. They are also present in the blood to enable the bidirectional transference of adipose fat and blood glucose from the liver, and are a major component of human skin oils. (Wikipedia) De novo biosynthesis of triglycerides is also known as the phosphatidic acid pathway, and it is mainly associated with the liver and adipose tissue. All membrane-localized enzymes are coloured dark green in the image. First, dihydroxyacetone phosphate (or glycerone phosphate) from glycolysis is used by the cytosolic enzyme glycerol-3-phosphate dehydrogenase [NAD(+)] to synthesize sn-glycerol 3-phosphate. Second, the mitochondrial outer membrane enzyme glycerol-3-phosphate acyltransferase esterifies an acyl-group to the sn-1 position of sn-glycerol 3-phosphate to form 1-acyl-sn-glycerol 3-phosphate (lysophosphatidic acid or LPA). The next three steps are localized to the endoplasmic reticulum membrane. The enzyme 1-acyl-sn-glycerol-3-phosphate acyltransferase converts LPA into phosphatidic acid (1,2-diacyl-sn-glycerol 3-phosphate) by esterifying an acyl-group to the sn-2 position of the glycerol backbone. Next, magnesium-dependent phosphatidate phosphatase catalyzes the conversion of phosphatidic acid into diacylglycerol. Last, the enzyme diacylglycerol O-acyltransferase synthesizes triacylglycerol from diacylglycerol and a fatty acyl-CoA.

Proteins:
Glycerol-3-phosphate acyltransferase 1, mitochondrial (GPAM, Q9HCL2); Glycerol-3-phosphate dehydrogenase [NAD(+)], cytoplasmic (GPD1, P21695); 1-acyl-sn-glycerol-3-phosphate acyltransferase alpha (AGPAT1, Q99943); Diacylglycerol O-acyltransferase 1 (DGAT1, O75907); Phosphatidate phosphatase LPIN1 (LPIN1, Q14693)

Metabolites:
Anteisopentacosanoyl-CoA; Coenzyme A; DG(a-25:0/22:0/0:0); Dihydroxyacetone phosphate; Docosanoyl-CoA; Glycerol 3-phosphate; Hydrogen Ion; LPA(a-25:0/0:0); NAD; NADH; PA(a-25:0/22:0); Phosphate; TG(a-25:0/22:0/22:0); Water

Reactions and transport:
1. NADH + Dihydroxyacetone phosphate + Hydrogen Ion => NAD + Glycerol 3-phosphate; enzyme: Glycerol-3-phosphate dehydrogenase [NAD(+)], cytoplasmic (GPD1)
2. Anteisopentacosanoyl-CoA + Glycerol 3-phosphate => Coenzyme A + LPA(a-25:0/0:0); enzyme: Glycerol-3-phosphate acyltransferase 1, mitochondrial (GPAM)
3. LPA(a-25:0/0:0) + Docosanoyl-CoA => Coenzyme A + PA(a-25:0/22:0); enzyme: 1-acyl-sn-glycerol-3-phosphate acyltransferase alpha (AGPAT1)
4. Water + PA(a-25:0/22:0) => Phosphate + DG(a-25:0/22:0/0:0); enzyme: Phosphatidate phosphatase LPIN1 (LPIN1)
5. Docosanoyl-CoA + DG(a-25:0/22:0/0:0) => Coenzyme A + TG(a-25:0/22:0/22:0); enzyme: Diacylglycerol O-acyltransferase 1 (DGAT1)

Linked pathways:
Glycolysis via Dihydroxyacetone phosphate

References:
PMID 18238778, PMID 21873652, PMID 16214399, PMID 8944226, PMID 24549054, PMID 7772607, PMID 14702039, PMID 17974005

Pathway: De Novo Triacylglycerol Biosynthesis TG(a-25:0/22:0/22:0) (SMP0039065, PW039969)